Cardiolipin Biosynthesis CL(18:0/16:0/22:6(4Z,7Z,10Z,13Z,16Z,19Z)/18:0) (SMP0078163, PW079179)

Organism: Bos taurus
Category: Metabolite Pathway / Metabolic
Propagated by homology from SMP0027965

Summary:
Cardiolipin (CL) is an important component of the inner mitochondrial membrane where it constitutes about 20% of the total lipid composition. It is essential for the optimal function of numerous enzymes that are involved in mitochondrial energy metabolism. (Wikipedia) Cardiolipin biosynthesis occurs mainly in the mitochondria, but there also exists an alternative synthesis route for CDP-diacylglycerol that takes place in the endoplasmic reticulum. This second route may supplement this pathway. All membrane-localized enzymes are coloured dark green in the image. First, dihydroxyacetone phosphate (or glycerone phosphate) from glycolysis is used by the cytosolic enzyme glycerol-3-phosphate dehydrogenase [NAD(+)] to synthesize sn-glycerol 3-phosphate. Second, the mitochondrial outer membrane enzyme glycerol-3-phosphate acyltransferase esterifies an acyl-group to the sn-1 position of sn-glycerol 3-phosphate to form 1-acyl-sn-glycerol 3-phosphate (lysophosphatidic acid or LPA). Third, the enzyme 1-acyl-sn-glycerol-3-phosphate acyltransferase converts LPA into phosphatidic acid (PA or 1,2-diacyl-sn-glycerol 3-phosphate) by esterifying an acyl-group to the sn-2 position of the glycerol backbone. PA is then transferred to the inner mitochondrial membrane to continue cardiolipin synthesis. Fourth, magnesium-dependent phosphatidate cytidylyltransferase catalyzes the conversion of PA into CDP-diacylglycerol. Fifth, CDP-diacylglycerol--glycerol-3-phosphate 3-phosphatidyltransferase synthesizes phosphatidylglycerophosphate (PGP). Sixth, phosphatidylglycerophosphatase and protein-tyrosine phosphatase dephosphorylates PGP to form phosphatidylglycerol (PG). Last, cardiolipin synthase catalyzes the synthesis of cardiolipin by transferring a phosphatidyl group from a second CDP-diacylglycerol to PG. It requires a divalent metal cation cofactor.

Steps:
1. NADH + Dihydroxyacetone phosphate + Hydrogen Ion => NAD + Glycerol 3-phosphate; catalyst: Glycerol-3-phosphate dehydrogenase [NAD(+)], cytoplasmic (GPD1)
2. Stearoyl-CoA + Glycerol 3-phosphate => Coenzyme A + LPA(18:0/0:0); catalyst: Dihydroxyacetone phosphate acyltransferase (GNPAT)
3. LPA(18:0/0:0) + Palmityl-CoA => Coenzyme A + PA(18:0/16:0); catalyst: 1-acyl-sn-glycerol-3-phosphate acyltransferase delta (AGPAT4)
4. Transport: PA(18:0/16:0) [Mitochondrial Outer Membrane] => PA(18:0/16:0) [Mitochondrial Inner Membrane]
5. Cytidine triphosphate + PA(18:0/16:0) => Pyrophosphate + CDP-DG(18:0/16:0); catalyst: Phosphatidate cytidylyltransferase 2 (CDS2); EC 2.7.7.41
6. CDP-DG(18:0/16:0) + Glycerol 3-phosphate => Cytidine monophosphate + PGP(18:0/16:0); catalyst: CDP-diacylglycerol--glycerol-3-phosphate 3-phosphatidyltransferase, mitochondrial (PGS1); EC 2.7.8.5
7. Water + PGP(18:0/16:0) => PG(18:0/16:0) + Phosphate; catalyst: Protein tyrosine phosphatase, mitochondrial 1 (PTPMT1)
8. PG(18:0/16:0) + CDP-DG(22:6(4Z,7Z,10Z,13Z,16Z,19Z)/18:0) => Cytidine monophosphate + CL(18:0/16:0/22:6(4Z,7Z,10Z,13Z,16Z,19Z)/18:0); catalyst: CRLS1 protein (CRLS1)

Linked pathways:
Glycolysis via Dihydroxyacetone phosphate

Proteins:
Glycerol-3-phosphate dehydrogenase [NAD(+)], cytoplasmic (GPD1, Q5EA88); Phosphatidate cytidylyltransferase 2 (CDS2, A0JNC1); Dihydroxyacetone phosphate acyltransferase (GNPAT, A4IF87); CDP-diacylglycerol--glycerol-3-phosphate 3-phosphatidyltransferase, mitochondrial (PGS1, Q2KJ28); CRLS1 protein (CRLS1, A5PJS7); Protein tyrosine phosphatase, mitochondrial 1 (PTPMT1, Q2NKZ7); 1-acyl-sn-glycerol-3-phosphate acyltransferase delta (AGPAT4, Q5E9R2)

Metabolites:
CDP-DG(18:0/16:0); CDP-DG(22:6(4Z,7Z,10Z,13Z,16Z,19Z)/18:0); CL(18:0/16:0/22:6(4Z,7Z,10Z,13Z,16Z,19Z)/18:0); Coenzyme A; Cytidine monophosphate; Cytidine triphosphate; Dihydroxyacetone phosphate; Glycerol 3-phosphate; Hydrogen Ion; LPA(18:0/0:0); NAD; NADH; PA(18:0/16:0); PG(18:0/16:0); PGP(18:0/16:0); Palmityl-CoA; Phosphate; Pyrophosphate; Stearoyl-CoA; Water

References:
PMID 22409430, PMID 16305752, PMID 19393038